One subsystem of AGORA2 Bacillus cereus MSX A1, a genome-scale metabolic model of Bacillus cereus MSX A1, version 2.01: 4 reactions and 4 genes.

1. 2-Isopentenyl-diphosphate:ATP delta2-isopentenyltransferase
   ATP + Dimethylallyl diphosphate + proton <-> Isopentenyladenosine-5-triphosphate + Diphosphate  (cytosol)
   Genes: WP_002162959.1 or II5_RS24815

2. O-Acetyl-L-serine acetate-lyase (adding N6-substituted adenine)
   O-Acetyl-L-serine + trans-Zeatin <-> Acetate + proton + Lupinate  (cytosol)
   Genes: WP_000168202.1

3. 2-Isopentenyl-diphosphate:ADP delta2-isopentenyltransferase
   ADP + Dimethylallyl diphosphate + proton <-> Isopnetenyladenosine-5-diphosphate + Diphosphate  (cytosol)
   Genes: WP_002162959.1 or II5_RS24815

4. Thiazole tautomerase (TenI)
   2-[(2R,5Z)-2-Carboxy-4-methylthiazol-5(2H)-ylidene]ethyl phosphate <-> 4-Methyl-5-[2-(phosphonooxy)ethyl]-1,3-thiazole-2-carboxylate  (cytosol)
   Genes: 1053220.3.4341_3.peg

Genes: WP_002162959.1, II5_RS24815, WP_000168202.1, 1053220.3.4341_3.peg

Subsystem: Zeatin biosynthesis